Purine metabolism in Helicobacter pylori oki422
Subsystem of 1382924.3 (emmamglass/Bacterial_Pathogens_GENRE_Database), a genome-scale metabolic model of Helicobacter pylori oki422. It holds 65 reactions and 57 genes.
The model file names no subsystems; reactions are grouped by the subsystem or pathway that their identifiers have in BiGG, VMH, KEGG or MetaCyc, so a group may be only a fragment of its pathway.
Gene identifiers with a prefix, such as hpyf:HPOKI422_06885, appear to be sequence matches in KEGG and can belong to other species.

- PPi → ATP in the cytosol. AMP polynucleotidylexotransferase (EC 2.7.7.19, 2.7.7.48, 2.7.7.6), encoded by hpyf:HPOKI422_06885 or hpyf:HPOKI422_06340 or heo:C694_03985.
- PPi → GTP in the cytosol. Gtp:Rna Guanylyltransferase (Dna-Directed) (EC 2.7.7.48, 2.7.7.6), encoded by hpyf:HPOKI422_06885 or hpyf:HPOKI422_06340 or heo:C694_03985.
- H2O + ATP → ADP + Phosphate + H+ in the cytosol. 3.6.4.9-RXN (EC 3.6.1.15, 3.6.1.3, 3.6.1.5), encoded by mmet:MCMEM_1767 or ddt:AAY81_02065 or hpyf:HPOKI422_02165 or hpyb:HPOKI102_07595.
- XTP + H2O → XMP + PPi + 2 H+ in the cytosol. XTP pyrophosphohydrolase (EC 3.6.1.-, 3.6.1.19, 3.6.1.66), encoded by hhm:BN341_17700.
- H2O + NAD + IMP ⇌ NADH + H+ + XMP in the cytosol. IMP dehydrogenase (EC 1.1.1.205), encoded by hpyb:HPOKI102_02885.
- H2O + XMP → Xanthosine + Phosphate in the cytosol. Xanthosine 5'-Phosphate Phosphohydrolase (EC 3.1.3.5), encoded by hpyb:HPOKI102_04860 or tnr:Thena_1171.
- ATP + NH3 + XMP → PPi + AMP + 3 H+ + GMP in the cytosol. Gmp Synthetase (EC 6.3.4.1, 6.3.5.2), encoded by hpyb:HPOKI102_05485.
- H2O + GMP ⇌ Guanosine + Phosphate in the cytosol. 5'-AMP nucleotidase (EC 3.1.3.5), encoded by hpyb:HPOKI102_04860 or tnr:Thena_1171.
- ATP + H+ + GMP ⇌ ADP + GDP in the cytosol. Guanylate Kinase (EC 2.7.4.8), encoded by hpa:HPAG1_0324.
- NADPH + 2 H+ + GMP → NADP + NH3 + IMP in the cytosol. Inosine-5'-Phosphate:Nadp+ Oxidoreductase (Aminating) (EC 1.6.6.8, 1.7.1.7), encoded by hpyb:HPOKI102_02765.
- H2O + IMP ⇌ Inosine + Phosphate in the cytosol. 5'-AMP nucleotidase (EC 3.1.3.5, 3.1.3.99), encoded by hpyb:HPOKI102_04860 or tnr:Thena_1171.
- GTP + L-Aspartate + IMP → Phosphate + GDP + 2 H+ + Adenylosuccinate in the cytosol. ADENYLOSUCCINATE-SYNTHASE-RXN (EC 6.3.4.4), encoded by hpyf:HPOKI422_01580.
- Adenylosuccinate ⇌ AMP + Fumarate in the cytosol. 6-N-(1,2-dicarboxyethyl)AMP AMP-lyase (EC 4.3.2.2), encoded by hpyc:HPOKI112_05875.
- SAICAR ⇌ Fumarate + AICAR in the cytosol. 6-N-(1,2-Dicarboxyethyl)Amp Amp-Lyase (EC 4.3.2.2), encoded by hpyc:HPOKI112_05875.
- H2O + ATP + L-Glutamine + XMP → PPi + AMP + L-Glutamate + 3 H+ + GMP in the cytosol. GMP synthase (EC 6.3.5.2), encoded by hpyb:HPOKI102_05485.
- H2O + GTP → GMP + PPi + 2 H+ in the cytosol. GTP diphosphohydrolase (diphosphate-forming) (EC 3.6.1.19, 3.6.1.8), encoded by hhm:BN341_17700.
- dAMP + H2O → Deoxyadenosine + Phosphate in the cytosol. 2'-Deoxyadenosine 5'-monophosphate phosphohydrolase (EC 3.1.3.5), encoded by hsd:SD1D_2073 or hpyb:HPOKI102_04860 or tnr:Thena_1171.
- Guanine + PRPP → PPi + H+ + GMP in the cytosol. Diphosphate 5-Phospho-Alpha-D-Ribosyltransferase (EC 2.4.2.22, 2.4.2.7, 2.4.2.8), encoded by syf:Synpcc7942_2454 or hpyf:HPOKI422_03360 or hpa:HPAG1_0551.
- 5-Amino-4-imidazolecarboxyamide + PRPP → AICAR + PPi + H+ in the cytosol. 1-(5'-Phosphoribosyl)-5-Amino-4-Imidazolecarboxamide:Pyrophosphate Phosphoribosyltransferase (EC 2.4.2.7), encoded by syf:Synpcc7942_2454 or hpa:HPAG1_0551.
- XAN + PRPP → PPi + H+ + XMP in the cytosol. Xmp:Pyrophosphate Phosphoribosyltransferase (EC 2.4.2.22, 2.4.2.8), encoded by hpyf:HPOKI422_03360.
- ATP → cAMP + PPi + H+ in the cytosol. Adenylate Cyclase, Nucleus (EC 4.6.1.1), encoded by lep:Lepto7376_4199 or oni:Osc7112_4342.
- H2O + cAMP → AMP + H+ in the cytosol. Adenosine 3',5'-Phosphate 5'-Nucleotidohydrolase, Nucleus (EC 3.1.4.17, 3.1.4.53), encoded by nga:Ngar_c25140.
- GTP → cGMP + PPi + H+ in the cytosol. Guanylate Cyclase, Nucleus (EC 4.6.1.1, 4.6.1.2), encoded by lep:Lepto7376_4199 or oni:Osc7112_4342.
- PPi → dATP in the cytosol. Deoxyadenosine 5'-Triphosphate:Dna Deoxynucleotidyltransferase (Dna-Directed) (EC 2.7.7.7), encoded by hpyf:HPOKI422_07410 or rgn:RGna_12450 or sta:STHERM_c22350 or hpyc:HPOKI112_07450 or hpyo:HPOK113_1187 or got:AXE85_05415 or hpyb:HPOKI102_04515 or hpyf:HPOKI422_07885 or hpyf:HPOKI422_03450 or hpyf:HPOKI422_02420 or hpyc:HPOKI112_06635 or ncn:BZZ01_21415 or rub:GBA63_16850.
- ATP + dADP ⇌ ADP + dATP in the cytosol. Dadp Phosphotransferase (EC 2.7.4.6), encoded by hpyb:HPOKI102_01285.
- PPi → dGTP in the cytosol. Deoxyguanosine 5'-Triphosphate:Dna Deoxynucleotidyltransferase (Dna-Directed) (EC 2.7.7.7), encoded by hpyf:HPOKI422_07410 or rgn:RGna_12450 or sta:STHERM_c22350 or hpyc:HPOKI112_07450 or hpyo:HPOK113_1187 or got:AXE85_05415 or hpyb:HPOKI102_04515 or hpyf:HPOKI422_07885 or hpyf:HPOKI422_03450 or hpyf:HPOKI422_02420 or hpyc:HPOKI112_06635 or ncn:BZZ01_21415 or rub:GBA63_16850.
- dGTP + H2O → dGMP + PPi + 2 H+ in the cytosol. 2'-Deoxyguanosine 5'-triphosphate diphosphohydrolase (EC 3.6.1.-, 3.6.1.19), encoded by hhm:BN341_17700.
- H2O + dGMP → Deoxyguanosine + Phosphate in the cytosol. 2'-Deoxyguanosine 5'-monophosphate phosphohydrolase (EC 3.1.3.5), encoded by hsd:SD1D_2073 or hpyb:HPOKI102_04860 or tnr:Thena_1171.
- ATP + H+ + dGMP ⇌ dGDP + ADP in the cytosol. Dgmp Phosphotransferase (EC 2.7.4.12, 2.7.4.8), encoded by hpa:HPAG1_0324.
- GDP + trdrd ⇌ H2O + dGDP + trdox in the cytosol. 2'-Deoxyguanosine 5'-diphosphate:oxidized-thioredoxin (EC 1.17.4.1), encoded by hpyc:HPOKI112_05750 or hpyf:HPOKI422_03625.
- ATP + dGDP ⇌ ADP + dGTP in the cytosol. Dgdp Phosphotransferase (EC 2.7.4.6), encoded by hpyb:HPOKI102_01285.
- ADP + trdrd ⇌ H2O + dADP + trdox in the cytosol. 2'-Deoxyadenosine 5'-diphosphate:oxidized-thioredoxin (EC 1.17.4.1), encoded by hpyc:HPOKI112_05750 or hpyf:HPOKI422_03625.
- ATP + H+ + dAMP ⇌ dADP + ADP in the cytosol. Atp:Damp Phosphotransferase (EC 2.7.4.11, 2.7.4.3), encoded by hpyc:HPOKI112_03960.
- Glycine + 5-Phosphoribosylamine + ATP → GAR + ADP + Phosphate + H+ in the cytosol. Phosphoribosylglycinamide Synthetase (EC 6.3.4.13), encoded by hpyb:HPOKI102_06450.
- H2O + AMP → Adenosine + Phosphate in the cytosol. 5'-Nucleotidase (EC 3.1.3.5), encoded by hpyb:HPOKI102_04860 or tnr:Thena_1171.
- Phosphate + Adenosine ⇌ Adenine + Ribose 1-phosphate in the cytosol. Purine Nucleoside Phosphorylase (EC 2.4.2.1), encoded by grl:LPB144_01320 or hpyb:HPOKI102_06220.
- PRPP + Adenine → PPi + AMP + H+ in the cytosol. ADENPRIBOSYLTRAN-RXN (EC 2.4.2.7, 2.4.2.8), encoded by syf:Synpcc7942_2454 or hpa:HPAG1_0551.
- Adenine + deoxyribose-1-phosphate → Phosphate + Deoxyadenosine in the cytosol. Deoxyadenosine:orthophosphate ribosyltransferase (EC 2.4.2.1), encoded by grl:LPB144_01320 or hpyb:HPOKI102_06220.
- HYXN + Ribose 1-phosphate → Phosphate + Inosine in the cytosol. Inosine:Phosphate Alpha-D-Ribosyltransferase (EC 2.4.2.1, 2.4.2.15), encoded by grl:LPB144_01320 or hpyb:HPOKI102_06220.
- XAN + Ribose 1-phosphate → Phosphate + Xanthosine in the cytosol. Xanthosine:Orthophosphate Ribosyltransferase (EC 2.4.2.-, 2.4.2.1), encoded by grl:LPB144_01320 or hpyb:HPOKI102_06220.
- Guanine + Ribose 1-phosphate → Phosphate + Guanosine in the cytosol. Purine Nucleoside Phosphorylase (EC 2.4.2.1, 2.4.2.15), encoded by grl:LPB144_01320 or hpyb:HPOKI102_06220.
- ATP + AMP + H+ ⇌ 2 ADP in the cytosol. Adenylokinase (EC 2.7.4.3), encoded by hpyc:HPOKI112_03960.
- 2',3'-Cyclic GMP + H2O ⇌ Gp + H+ in the cytosol. 2',3'-Cyclic GMP 3'-nucleotidohydrolase (EC 3.1.4.16), encoded by hpyb:HPOKI102_00820.
- H2O + Gp → Phosphate + Guanosine in the cytosol. 3'-nucleotidase (GMP) (EC 3.1.3.6), encoded by hpyb:HPOKI102_00820.
- 2',3'-Cyclic AMP + H2O ⇌ 3'-AMP + H+ in the cytosol. 2',3'-Cyclic AMP 3'-nucleotidohydrolase (EC 3.1.4.16), encoded by hpyb:HPOKI102_00820.
- H2O + 3'-AMP → Phosphate + Adenosine in the cytosol. 3'-Adenosine monophosphate phosphohydrolase (EC 3.1.3.6), encoded by hpyb:HPOKI102_00820.
- APS + PPi → Sulfate + ATP in the cytosol. Sulfate Adenylyltransferase (EC 2.7.7.4), encoded by ckl:CKL_1795 or ahu:A6A40_03165 or ccoi:YSU_00810 or fla:SY85_11130 or bra:BRADO1063 or cad:Curi_c25190.
- deoxyribose-1-phosphate + Guanine → Phosphate + Deoxyguanosine in the cytosol. Deoxyguanosine:orthophosphate ribosyltransferase (EC 2.4.2.1, 2.4.2.4), encoded by grl:LPB144_01320 or hpyb:HPOKI102_06220.
- HYXN + deoxyribose-1-phosphate → Deoxyinosine + Phosphate in the cytosol. Deoxyinosine:orthophosphate ribosyltransferase (EC 2.4.2.1, 2.4.2.4), encoded by grl:LPB144_01320 or hpyb:HPOKI102_06220.
- ATP + APS ⇌ 3-phosphoadenylylsulfate + ADP + H+ in the cytosol. Adenylylsulfate Kinase (EC 2.7.1.25), encoded by ahu:A6A40_03165 or bra:BRADO1063 or cad:Curi_c25190.
- ADPribose + H2O → AMP + 2 H+ + ribose-5-phosphate in the cytosol. Adp-Ribose Pyrophosphatase (EC 3.6.1.-, 3.6.1.13, 3.6.1.21), encoded by ndo:DDD_3093.
- ATP + GTP ⇌ Guanosine 5'-triphosphate,3'-diphosphate + AMP + 2 H+ in the cytosol. Gtp Diphosphokinase (EC 2.7.6.5), encoded by hpyf:HPOKI422_03140.
- H2O + Guanosine 5'-triphosphate,3'-diphosphate → Phosphate + H+ + Guanosine 3',5'-bis(diphosphate) in the cytosol. Guanosine-5'-Triphosphate,3'-Diphosphate Pyrophosphatase (EC 3.6.1.11, 3.6.1.40), encoded by hpyb:HPOKI102_01695.
- Guanosine 3',5'-bis(diphosphate) + H2O → GDP + PPi in the cytosol. Guanosine-3',5'-bis(diphosphate) 3'-pyrophosphohydrolase (EC 3.1.7.2), encoded by hpyf:HPOKI422_03140.
- ATP + APS → AppppA + Sulfate + H+ in the cytosol. APS:ATP adenylyltransferase (EC 2.7.7.53), encoded by trl:A3L10_05800 or hpyb:HPOKI102_03350.
- ATP + ADP → Phosphate + H+ + AppppA in the cytosol. ADP:ATP adenylyltransferase (EC 2.7.7.53), encoded by trl:A3L10_05800 or hpyb:HPOKI102_03350.
- Phosphate → GDP in the cytosol. Polyribonucleotide:Phosphate Guanylyltransferase (EC 2.7.7.8), encoded by hpyf:HPOKI422_06455.
- Phosphate → ADP in the cytosol. Polyribonucleotide:Phosphate Adenylyltransferase (EC 2.7.7.8), encoded by hpyf:HPOKI422_06455.
- IDP + ATP ⇌ ADP + ITP in the cytosol. ATP:IDP phosphotransferase (EC 2.7.4.6), encoded by hpyb:HPOKI102_01285.
- ITP + H2O → IMP + PPi + 2 H+ in the cytosol. Inosine 5'-triphosphate pyrophosphohydrolase (EC 3.6.1.-, 3.6.1.19, 3.6.1.8), encoded by hhm:BN341_17700.
- →. ATP:ADP phosphatransferase, encoded by hpyb:HPOKI102_01285. Closed in the default model.
- ATP + GDP ⇌ ADP + GTP in the cytosol. Gdp Phosphotransferase (EC 2.7.4.6), encoded by hpyb:HPOKI102_01285.
- dIDP + ATP ⇌ dITP + ADP in the cytosol. Atp:Didp Phosphotransferase (EC 2.7.4.6), encoded by hpyb:HPOKI102_01285.
- dITP + H2O → dIMP + PPi + 2 H+ in the cytosol. 2'-Deoxyinosine-5'-triphosphate pyrophosphohydrolase (EC 3.6.1.-, 3.6.1.19), encoded by hhm:BN341_17700.
- (S)-(+)-allantoin + H2O → Allantoate + H+ in the cytosol. Allantoinase (EC 3.5.2.5), encoded by elq:Ga0102493_11601.